Curtobacterium sp. Leaf154 (dtriadis/ModelSEEDpy): Pentose phosphate pathway
Organism: Curtobacterium sp. Leaf154
14 reactions and 20 genes.
The model file names no subsystems; reactions are grouped by the subsystem or pathway that their identifiers have in BiGG, VMH, KEGG or MetaCyc, so a group may be only a fragment of its pathway.

1. ATP:D-ribose 5-phosphotransferase (rxn00772_c0), EC 2.7.1.15
   ATP + D-Ribose => ADP + H+ + ribose-5-phosphate  (cytosol)
   Genes: ASF75_RS16400

2. D-ribose-5-phosphate aldose-ketose-isomerase (rxn00777_c0), EC 5.3.1.6
   ribose-5-phosphate <=> D-Ribulose5-phosphate  (cytosol)
   Genes: ASF75_RS08250 or ASF75_RS11290 or ASF75_RS17045

3. D-Ribulose-5-phosphate 3-epimerase (rxn01116_c0), EC 5.1.3.1
   D-Ribulose5-phosphate <=> D-Xylulose5-phosphate  (cytosol)
   Genes: ASF75_RS03375

4. D-Xylulose 5-phosphate D-glyceraldehyde-3-phosphate-lyase (adding phosphate; acetyl-phosphate-forming) (rxn01187_c0), EC 4.1.2.22, 4.1.2.9
   Phosphate + D-Xylulose5-phosphate => H2O + Glyceraldehyde3-phosphate + Acetylphosphate  (cytosol)
   Genes: ASF75_RS16345

5. sedoheptulose-7-phosphate:D-glyceraldehyde-3-phosphate glyceronetransferase (rxn01333_c0), EC 2.2.1.2
   Glyceraldehyde3-phosphate + Sedoheptulose7-phosphate <=> D-fructose-6-phosphate + D-Erythrose4-phosphate  (cytosol)
   Genes: ASF75_RS03030 or ASF75_RS15710

6. 2-deoxy-D-ribose-5-phosphate acetaldehyde-lyase (D-glyceraldehyde-3-phosphate-forming) (rxn00784_c0), EC 4.1.2.4
   deoxyribose-5-phosphate <=> Acetaldehyde + Glyceraldehyde3-phosphate  (cytosol)
   Genes: ASF75_RS02610

7. Sedoheptulose-7-phosphate:D-glyceraldehyde-3-phosphate glycolaldehyde transferase (rxn01200_c0), EC 2.2.1.1
   Glyceraldehyde3-phosphate + Sedoheptulose7-phosphate <=> ribose-5-phosphate + D-Xylulose5-phosphate  (cytosol)
   Genes: ASF75_RS03025

8. ATP:D-ribose-5-phosphate diphosphotransferase (rxn00770_c0), EC 2.7.6.1
   ATP + ribose-5-phosphate <=> AMP + H+ + PRPP  (cytosol)
   Genes: ASF75_RS12815 or ASF75_RS15345

9. D-arabino-hex-3-ulose-6-phosphate formaldehyde-lyase (D-ribulose-5-phosphate-forming) (rxn03643_c0), EC 4.1.2.43
   Formaldehyde + D-Ribulose5-phosphate <=> D-arabino-6-Phospho-hex-3-ulose  (cytosol)
   Genes: ASF75_RS13535

10. 6-Phospho-D-glucono-1,5-lactone lactonohydrolase (rxn01476_c0), EC 3.1.1.31
   H2O + 6-phospho-D-glucono-1-5-lactone => H+ + 6-Phospho-D-gluconate  (cytosol)
   Genes: ASF75_RS03050

11. 6-Phospho-D-gluconate:NADP+ 2-oxidoreductase (decarboxylating) (rxn01115_c0), EC 1.1.1.351, 1.1.1.44
   NADP + 6-Phospho-D-gluconate => NADPH + CO2 + D-Ribulose5-phosphate  (cytosol)
   Genes: ASF75_RS15010 or ASF75_RS15365

12. Deoxyribokinase (rxn01987_c0), EC 2.7.1.15
   ADP + H+ + deoxyribose-5-phosphate <=> ATP + Thyminose  (cytosol)
   Genes: ASF75_RS16400

13. D-Glucono-1,5-lactone lactonohydrolase (rxn01107_c0), EC 3.1.1.17
   H2O + Gluconolactone => H+ + GLCN  (cytosol)
   Genes: ASF75_RS06425 or ASF75_RS16615

14. ATP:D-Gluconate 6-phosphotransferase (rxn01275_c0), EC 2.7.1.12
   ATP + GLCN => ADP + H+ + 6-Phospho-D-gluconate  (cytosol)
   Genes: ASF75_RS03900 or ASF75_RS15370